One subsystem of AGORA2 Streptococcus gallolyticus UCN34, a genome-scale metabolic model of Streptococcus gallolyticus UCN34, version 2.01: 14 reactions and 15 genes.

1. 5-Hydroxy-L-Tryptophan Decarboxy-Lyase, EC 4.1.1.28
   5-hydroxy-L-tryptophan + H+ => CO2 + Serotonin  (cytosol)
   Genes: WP_012962221.1 or GALLO_RS07865
   MetaNetX MNXR95078

2. 5-Hydroxykynurenamine Decarboxy-Lyase, EC 4.1.1.28
   5-hydroxykynurenine + H+ => 5-Hydroxykynurenamine + CO2  (cytosol)
   Genes: GALLO_RS07865 or WP_012962221.1
   MetaNetX MNXR279

3. Acetyl Coenzyme A C-Acetyltransferase, EC 2.3.1.9
   2 Acetyl-CoA <=> Acetoacetyl-CoA + CoA  (cytosol)
   Rhea 21039; KEGG R00238; MetaNetX MNXR95194

4. anthranilate synthase, EC 4.1.3.27
   chorismate + L-glutamine => anthranilate + L-glutamate + H+ + Pyruvate  (cytosol)
   Genes: 637909.5.572_1.peg or 637909.5.573_2.peg
   MetaNetX MNXR32743

5. anthranilate phosphoribosyltransferase, EC 2.4.2.18
   anthranilate + 5-Phospho-alpha-D-ribose 1-diphosphate => Diphosphate + N-(5-Phospho-D-ribosyl)anthranilate  (cytosol)
   Genes: 637909.5.574_5.peg
   MetaNetX MNXR68365

6. phosphoribosylanthranilate isomerase, EC 5.3.1.24
   N-(5-Phospho-D-ribosyl)anthranilate <=> 1-(2-Carboxyphenylamino)-1-deoxy-D-ribulose 5-phosphate  (cytosol)
   Genes: 637909.5.576_6.peg
   MetaNetX MNXR4422

7. indole-3-glycerol-phosphate synthase, EC 4.1.1.48
   1-(2-Carboxyphenylamino)-1-deoxy-D-ribulose 5-phosphate + H+ => C-(3-Indolyl)-glycerol 3-phosphate + CO2 + H2O  (cytosol)
   Genes: 637909.5.575_9.peg
   MetaNetX MNXR3091

8. tryptophan synthase (indoleglycerol phosphate), EC 4.2.1.20
   C-(3-Indolyl)-glycerol 3-phosphate + L-serine => Glyceraldehyde 3-phosphate + H2O + L-tryptophan  (cytosol)
   Genes: 637909.5.577_11.peg or 637909.5.578_10.peg
   MetaNetX MNXR7565

9. (1S,2R)-1-C-(indol-3-yl)glycerol 3-phosphate, EC 4.2.1.20
   C-(3-Indolyl)-glycerol 3-phosphate <=> Glyceraldehyde 3-phosphate + Indole  (cytosol)
   Genes: GALLO_RS03250 and GALLO_RS03255
   MetaNetX MNXR9546

10. tryptophan synthase (indole), EC 4.2.1.122, 4.2.1.20
   Indole + L-serine => H2O + L-tryptophan  (cytosol)
   Genes: GALLO_RS03250 and GALLO_RS03255

11. L-Tryptophan Decarboxy-Lyase, EC 4.1.1.28
   H+ + L-tryptophan => CO2 + Tryptamine  (cytosol)
   Genes: GALLO_RS07865 or WP_012962221.1
   Rhea 30342; KEGG R00685; MetaNetX MNXR101250

12. anthranilate synthase 2, EC 4.1.3.27
   chorismate + Ammonium => anthranilate + H2O + H+ + Pyruvate  (cytosol)
   Genes: GALLO_RS03230 and GALLO_RS03225
   MetaNetX MNXR81688

13. 5-(2-Formylethyl)-4,6-dihydroxypicolinate: NADP+ Oxidoreductase
   5-(beta-Formylethyl)-4,6-dihydroxypicolinate + H2O + NADP+ <=> 5-(beta-Carboxyethyl)-4,6-dihydroxypicolinate + 2 H+ + NADPH  (cytosol)
   Genes: FOC63_RS09875 [WP_009854221.1] or GALLO_RS05860

14. 5-(2-Formylethyl)-4,6-dihydroxypicolinate: NAD+ Oxidoreductase
   5-(beta-Formylethyl)-4,6-dihydroxypicolinate + H2O + NAD+ <=> 5-(beta-Carboxyethyl)-4,6-dihydroxypicolinate + 2 H+ + NADH  (cytosol)
   Genes: GALLO_RS05860 or FOC63_RS09875 [WP_009854221.1]

Genes: WP_012962221.1, GALLO_RS07865, 637909.5.574_5.peg, 637909.5.572_1.peg, 637909.5.573_2.peg, GALLO_RS03230, GALLO_RS03225, FOC63_RS09875, GALLO_RS05860, 637909.5.575_9.peg, 637909.5.576_6.peg, 637909.5.577_11.peg, 637909.5.578_10.peg, GALLO_RS03250, GALLO_RS03255

Subsystem: Tryptophan metabolism